455432.5 (emmamglass/ProbioticsAndWomensHealth): Chlorocyclohexane and chlorobenzene degradation
Organism: Nocardia terpenica
20 reactions and 24 genes.
The model file names no subsystems; reactions are grouped by the subsystem or pathway that their identifiers have in BiGG, VMH, KEGG or MetaCyc, so a group may be only a fragment of its pathway.
Gene identifiers with a prefix, such as bid:Bind_0971, appear to be sequence matches in KEGG and can belong to other species.

reaction | equation | compartment | EC | gene rule | PMID
rxn03599_c: Chloroacetic acid halidohydrolase | Chloroacetic acid + H2O <-> Cl- + Glycolate + H+ | cytosol | 3.8.1.2, 3.8.1.3 | bid:Bind_0971 or ntp:CRH09_19340 or ntp:CRH09_35080 or mff:MFFC18_14860 or ske:Sked_18080 or noa:BKM31_16395 or ntp:CRH09_22290 or ntp:CRH09_16075 or sbh:SBI_04223 | -
rxn20041_c: LINB2-RXN | 2,4,5-Trichloro-2,5-cyclohexadiene-1-ol + H2O <-> 2,5-Dichloro-2,5-cyclohexadiene-1,4-diol + H+ + Cl- | cytosol | 3.8.1.5 | ddr:Deide_15500 or hch:HCH_05560 or rhoz:GXP67_10580 | -
rxn20040_c: 1,3,4,6-Tetrachloro-1,4-cyclohexadiene chlorohydrolase | 1,3,4,6-Tetrachloro-1,4-cyclohexadiene + H2O <-> H+ + Cl- + 2,4,5-Trichloro-2,5-cyclohexadiene-1-ol | cytosol | 3.8.1.5 | ddr:Deide_15500 or hch:HCH_05560 or rhoz:GXP67_10580 | -
rxn07484_c: beta-hexachlorocyclohexane halidohydrolase | beta-BHC + H2O <-> beta-2,3,4,5,6-Pentachlorocyclohexanol + H+ + Cl- | cytosol | 3.8.1.5 | ddr:Deide_15500 or hch:HCH_05560 or rhoz:GXP67_10580 | -
rxn07485_c: beta-2,3,4,5,6-Pentachlorocyclohexanol halidohydrolase | H2O + beta-2,3,4,5,6-Pentachlorocyclohexanol <-> beta-2,3,5,6-Tetrachloro-1,4-cyclohexanediol + H+ + Cl- | cytosol | 3.8.1.5 | ddr:Deide_15500 or hch:HCH_05560 or rhoz:GXP67_10580 | -
rxn06904_c: rxn06904 | 2-Chloromaleylacetate + NADH <-> NAD + Cl- + Maleylacetate | cytosol | 1.3.1.32 | ntp:CRH09_29775 | -
rxn16000_c: 2,4-dichloro-3-oxoadipate:NADP+ oxidoreductase | 2 NADPH + H+ + 2,3,5-Trichloromaleylacetate <-> 2,4-Dichloro-3-oxoadipate + 2 NADP + Cl- | cytosol | 1.3.1.32 | ntp:CRH09_29775 | -
rxn15999_c: 2,4-dichloro-3-oxoadipate:NAD+ oxidoreductase | 2 NADH + H+ + 2,3,5-Trichloromaleylacetate <-> 2,4-Dichloro-3-oxoadipate + 2 NAD + Cl- | cytosol | 1.3.1.32 | ntp:CRH09_29775 | -
rxn04663_c: 3-oxoadipate:NAD(P)+ oxidoreductase | 2 NADH + H+ + 2,5-Dichloro-4-oxohex-2-enedioate <-> 2-Chloro-3-oxoadipate + 2 NAD + Cl- | cytosol | 1.3.1.32 | ntp:CRH09_29775 | -
rxn38509_c: 4-carboxymethylenebut-2-en-4-olide lactonohydrolase | trans-4-Carboxymethylenebut-2-en-4-olide + H2O <-> Maleylacetate + H+ | cytosol | 3.1.1.45 | ntp:CRH09_07205 or ntp:CRH09_01050 or kbs:EPA93_11785 or ntp:CRH09_19430 or ntp:CRH09_16125 | -
rxn38059_c: 4-Carboxymethylenebut-2-en-4-olide lactonohydrolase | 4-Carboxymethylenebut-2-en-4-olide + H2O <-> H+ + Maleylacetate | cytosol | 3.1.1.45 | ntp:CRH09_07205 or ntp:CRH09_01050 or kbs:EPA93_11785 or ntp:CRH09_19430 or ntp:CRH09_16125 | -
rxn15996_c: tetrachlorocatechol:oxygen 1,2-oxidoreductase | Tetrachloro-1,2-benzenediol + O2 -> Tetrachloro-cis,cis-muconate + H+ | cytosol | 1.13.11.1 | ntp:CRH09_20740 | -
rxn04650_c: 4-carboxymethylenebut-2-en-4-olide lactonohydrolase | 2,5-Dichloro-carboxymethylenebut-2-en-4-olide + H2O -> 2,5-Dichloro-4-oxohex-2-enedioate + H+ | cytosol | 3.1.1.45 | ntp:CRH09_07205 or ntp:CRH09_01050 or kbs:EPA93_11785 or ntp:CRH09_19430 or ntp:CRH09_16125 | -
rxn15998_c: 2,3,5-trichlorodienelactone lactonohydrolase | 2,3,5-Trichlorodienelactone + H2O -> 2,3,5-Trichloromaleylacetate + H+ | cytosol | 3.1.1.45 | ntp:CRH09_07205 or ntp:CRH09_01050 or kbs:EPA93_11785 or ntp:CRH09_19430 or ntp:CRH09_16125 | -
rxn03800_c: Protoanemonin lactonohydrolase | Protoanemonin + H2O <-> cis-Acetylacrylate + H+ | cytosol | 3.1.1.45 | ntp:CRH09_07205 or ntp:CRH09_01050 or kbs:EPA93_11785 or ntp:CRH09_19430 or ntp:CRH09_16125 | -
rxn03741_c: 4-Chlorophenol,Nadph:Oxygen Oxidoreductase (6-Hydroxylating) | p-Chlorophenol + NADPH + O2 + H+ -> H2O + NADP + 4-Chlorocatechol | cytosol | 1.14.13.-, 1.14.13.20, 1.14.13.7 | ntp:CRH09_29765 | -
rxn02969_c: rxn02969 | 4-Chlorocatechol + O2 -> 3-Chloro-cis,cis-muconate + 2 H+ | cytosol | 1.13.11.1 | ntp:CRH09_20740 | -
rxn03706_c: rxn03706 | O2 + 4-Chlorocatechol -> 5-Chloro-2-hydroxymuconic semialdehyde + H+ | cytosol | 1.13.11.2 | ntp:CRH09_07875 or thc:TCCBUS3UF1_8170 | -
rxn02807_c: 2,4-dichlorophenol,NADPH:oxygen oxidoreductase(6-hydroxylating) | 2,4-Dichlorophenol + NADPH + O2 + H+ -> 3,5-Dichlorocatechol + H2O + NADP | cytosol | 1.14.13.20 | ntp:CRH09_29765 | -
rxn02745_c: Benzene-1,2,4-triol:oxygen 1,2-oxidoreductase (decyclizing) | Hydroxyquinol + O2 -> 2 H+ + Maleylacetate | cytosol | 1.13.11.37 | ntp:CRH09_29770 or ntp:CRH09_15170 | -